A KEGG organism pathway
Organism: Malus sylvestris (European crab apple) (Eukaryotes > Plants > Eudicots > Rose family)
Genes are placed on KEGG's reference pathway by orthology. The organism may not use every step.

Reaction sequence 1
Step 1: D-Fructose 6-phosphate => D-Glucosamine 6-phosphate. L-Glutamine + D-Fructose 6-phosphate <=> L-Glutamate + D-Glucosamine 6-phosphate (R00768, EC 2.6.1.16). Catalysed by glutamine---fructose-6-phosphate transaminase (isomerizing): 126592775, 126618363.
Step 2: D-Glucosamine 6-phosphate => N-Acetyl-D-glucosamine 6-phosphate. Acetyl-CoA + D-Glucosamine 6-phosphate <=> CoA + N-Acetyl-D-glucosamine 6-phosphate (R02058, EC 2.3.1.4). Catalysed by glucosamine-phosphate N-acetyltransferase: 126592643, 126599703, 126626677.
Step 3: N-Acetyl-D-glucosamine 6-phosphate <=> N-Acetyl-alpha-D-glucosamine 1-phosphate (R08193, EC 5.4.2.3). Catalysed by phosphoacetylglucosamine mutase: 126626120.
Step 4: N-Acetyl-alpha-D-glucosamine 1-phosphate => UDP-N-acetyl-alpha-D-glucosamine. UTP + N-Acetyl-alpha-D-glucosamine 1-phosphate <=> Diphosphate + UDP-N-acetyl-alpha-D-glucosamine (R00416, EC 2.7.7.23). Catalysed by UDP-N-acetylglucosamine/UDP-N-acetylgalactosamine diphosphorylase: 126585896, 126623002.

Reaction sequence 2
Step 1: alpha-D-Glucose => alpha-D-Glucose 6-phosphate. ATP + alpha-D-Glucose <=> ADP + alpha-D-Glucose 6-phosphate (R01786, EC 2.7.1.1). Catalysed by hexokinase: LOC126582773 (126582773), HKL1 (126591047), LOC126596520 (126596520), LOC126603382 (126603382), LOC126604984 (126604984), HXK3 (126605896), LOC126609778 (126609778), LOC126613770 (126613770), LOC126615050 (126615050).
Step 2: alpha-D-Glucose 6-phosphate => D-Glucose 1-phosphate. D-Glucose 1-phosphate <=> alpha-D-Glucose 6-phosphate (R00959, EC 5.4.2.2). Catalysed by phosphoglucomutase: LOC126606329 (126606329), LOC126623623 (126623623), LOC126629077 (126629077).
Step 3: D-Glucose 1-phosphate => UDP-glucose. UTP + D-Glucose 1-phosphate <=> Diphosphate + UDP-glucose (R00289, EC 2.7.7.64, 2.7.7.9). Catalysed by UTP--glucose-1-phosphate uridylyltransferase: 126582157, 126603786, 126612505; UDP-sugar pyrophosphorylase: USP (126604195).

Reaction sequence 3
Step 1: UDP-glucose => UDP-glucuronate. UDP-glucose + H2O + 2 NAD+ <=> UDP-glucuronate + 2 NADH + 2 H+ (R00286, EC 1.1.1.22). Catalysed by UDPglucose 6-dehydrogenase: LOC126595008 (126595008), LOC126599619 (126599619), LOC126601930 (126601930), LOC126607081 (126607081), LOC126619552 (126619552), LOC126626309 (126626309).
Step 2: UDP-glucuronate => UDP-D-xylose. UDP-glucuronate <=> UDP-D-xylose + CO2 (R01384, EC 4.1.1.35). Catalysed by UDP-glucuronate decarboxylase: 126588381, 126589272, 126593705, 126595532, 126606488, UXS4 (126614839), 126615268, 126620180, 126621414, 126630719; UDP-apiose/xylose synthase: 126590935, 126614569.
Step 3: UDP-D-xylose <=> UDP-L-arabinose. UDP-L-arabinose <=> UDP-D-xylose (R01473, EC 5.1.3.5). Catalysed by UDP-arabinose 4-epimerase: 126581998, 126587954, 126611071, 126621078.

Reaction sequence 4
Step 1: UDP-glucose => UDP-4-dehydro-6-deoxy-D-glucose. UDP-glucose <=> UDP-4-dehydro-6-deoxy-D-glucose + H2O (R00293, EC 4.2.1.76). Catalysed by UDP-glucose 4,6-dehydratase: LOC126582735 (126582735), 126582739, LOC126590027 (126590027), LOC126604295 (126604295), LOC126611207 (126611207), LOC126616498 (126616498).
Step 2: UDP-4-dehydro-6-deoxy-D-glucose <=> UDP-4-keto-rhamnose (R08704, EC 1.1.1.-, 5.1.3.-). Catalysed by 3,5-epimerase/4-reductase: LOC126619453 (126619453), LOC126625114 (126625114).
Step 3: UDP-4-keto-rhamnose => UDP-L-rhamnose. UDP-4-keto-rhamnose + NADPH + H+ <=> UDP-L-rhamnose + NADP+ (R08705, EC 1.1.1.-). Catalysed by 3,5-epimerase/4-reductase: LOC126619453, LOC126625114.

Reaction sequence 5
Step 1: myo-Inositol => D-Glucuronate. myo-Inositol + Oxygen <=> D-Glucuronate + H2O (R01184, EC 1.13.99.1). Catalysed by inositol oxygenase: 126596819, 126601225, 126607650, 126612092.
Step 2: D-Glucuronate => D-Glucuronate 1-phosphate. ATP + D-Glucuronate <=> ADP + D-Glucuronate 1-phosphate (R01476, EC 2.7.1.43). Catalysed by glucuronokinase: 126583469, 126610724.
Step 3: D-Glucuronate 1-phosphate => UDP-glucuronate. UTP + D-Glucuronate 1-phosphate <=> Diphosphate + UDP-glucuronate (R01381, EC 2.7.7.64). Catalysed by UDP-sugar pyrophosphorylase: USP.

Reaction sequence 6
Step 1: D-Mannose => D-Mannose 6-phosphate. ATP + D-Mannose <=> ADP + D-Mannose 6-phosphate (R01326, EC 2.7.1.1). Catalysed by hexokinase: LOC126582773, HKL1, LOC126596520, LOC126603382, LOC126604984, HXK3, LOC126609778, LOC126613770, LOC126615050.
Step 2: D-Mannose 6-phosphate <=> D-Mannose 1-phosphate (R01818, EC 5.4.2.8). Catalysed by phosphomannomutase: 126629570, 126630594.
Step 3: D-Mannose 1-phosphate => GDP-mannose. GTP + D-Mannose 1-phosphate <=> Diphosphate + GDP-mannose (R00885, EC 2.7.7.13). Catalysed by mannose-1-phosphate guanylyltransferase: 126583614, 126599483, 126610647, 126621943, 126626259, 126629396.

Reaction sequence 7
Step 1: L-Arabinose => beta-L-Arabinose 1-phosphate. ATP + L-Arabinose <=> ADP + beta-L-Arabinose 1-phosphate (R01754, EC 2.7.1.46). Catalysed by L-arabinokinase: 126604262, 126632160.
Step 2: beta-L-Arabinose 1-phosphate => UDP-L-arabinose. UTP + beta-L-Arabinose 1-phosphate <=> Diphosphate + UDP-L-arabinose (R03077, EC 2.7.7.64). Catalysed by UDP-sugar pyrophosphorylase: USP.

Reaction sequence 8
Step 1: GDP-mannose => GDP-4-dehydro-6-deoxy-D-mannose. GDP-mannose <=> GDP-4-dehydro-6-deoxy-D-mannose + H2O (R00888, EC 4.2.1.47). Catalysed by GDPmannose 4,6-dehydratase: 126588546, 126603590.
Step 2: GDP-4-dehydro-6-deoxy-D-mannose => GDP-L-fucose. GDP-L-fucose + NADP+ <=> GDP-4-dehydro-6-deoxy-D-mannose + NADPH + H+ (R05692, EC 1.1.1.271). Catalysed by GDP-L-fucose synthase: 126586571, 126621874.

Reaction sequence 9
Step 1: L-Fucose => L-Fucose 1-phosphate. ATP + L-Fucose <=> ADP + L-Fucose 1-phosphate (R03161, EC 2.7.1.52). Catalysed by fucokinase / fucose-1-phosphate guanylyltransferase: FKGP (126629529).
Step 2: L-Fucose 1-phosphate => GDP-L-fucose. GTP + L-Fucose 1-phosphate <=> Diphosphate + GDP-L-fucose (R01951, EC 2.7.7.30). Catalysed by fucokinase / fucose-1-phosphate guanylyltransferase: FKGP.

Reaction sequence 10 (genes listed for only part of it)
Step 1: D-Ribulose 5-phosphate => D-Arabinose 5-phosphate. D-Arabinose 5-phosphate <=> D-Ribulose 5-phosphate (R01530, EC 5.3.1.13). Catalysed by arabinose-5-phosphate isomerase: 126585399, 126623403.
Step 2: D-Arabinose 5-phosphate => 3-Deoxy-D-manno-octulosonate 8-phosphate. 3-Deoxy-D-manno-octulosonate 8-phosphate + Orthophosphate <=> Phosphoenolpyruvate + D-Arabinose 5-phosphate + H2O (R03254, EC 2.5.1.55). Catalysed by 2-dehydro-3-deoxyphosphooctonate aldolase (KDO 8-P synthase): 126586790, 126624602, 126624604.
Step 3: 3-Deoxy-D-manno-octulosonate 8-phosphate => 3-Deoxy-D-manno-octulosonate. Reaction R03350. No gene is listed for this step.
Step 4: 3-Deoxy-D-manno-octulosonate => CMP-3-deoxy-D-manno-octulosonate. CTP + 3-Deoxy-D-manno-octulosonate <=> Diphosphate + CMP-3-deoxy-D-manno-octulosonate (R03351, EC 2.7.7.38). Catalysed by 3-deoxy-manno-octulosonate cytidylyltransferase (CMP-KDO synthetase): 126589469, 126615360.

Further reactions
D-Fructose 6-phosphate <=> D-Mannose 6-phosphate. D-Mannose 6-phosphate <=> D-Fructose 6-phosphate (R00772, EC 5.3.1.8). Catalysed by mannose-6-phosphate isomerase: 126582272, 126596481, 126608800, 126612150.
N-Acetyl-alpha-D-galactosamine 1-phosphate => UDP-N-acetyl-D-galactosamine. UTP + N-Acetyl-alpha-D-galactosamine 1-phosphate <=> Diphosphate + UDP-N-acetyl-D-galactosamine (R10183, EC 2.7.7.83). Catalysed by UDP-N-acetylglucosamine/UDP-N-acetylgalactosamine diphosphorylase: 126585896, 126623002.
N-Acetyl-D-glucosamine => N-Acetyl-D-glucosamine 6-phosphate. ATP + N-Acetyl-D-glucosamine <=> ADP + N-Acetyl-D-glucosamine 6-phosphate (R01201, EC 2.7.1.59). Catalysed by N-acetylglucosamine kinase: 126583770, 126611118.
alpha-D-Galactose 1-phosphate => UDP-alpha-D-galactose. UDP-glucose + alpha-D-Galactose 1-phosphate <=> D-Glucose 1-phosphate + UDP-alpha-D-galactose (R00955, EC 2.7.7.12). Catalysed by UDPglucose--hexose-1-phosphate uridylyltransferase: 126593097.
UDP-glucuronate <=> UDP-D-galacturonate (R01385, EC 5.1.3.6). Catalysed by UDP-glucuronate 4-epimerase: GAE1 (126595950), 126604132, 126607156, GAE6 (126618698), 126628306, 126628307, 126629511.
UDP-glucose <=> UDP-alpha-D-galactose (R00291, EC 5.1.3.2). Catalysed by UDP-glucose 4-epimerase: LOC126600766 (126600766), LOC126618512 (126618512), LOC126626730 (126626730).
D-Glucose 1-phosphate => ADP-glucose. ATP + D-Glucose 1-phosphate <=> Diphosphate + ADP-glucose (R00948, EC 2.7.7.27). Catalysed by glucose-1-phosphate adenylyltransferase: 126582258, 126585422, 126597242, 126600400, 126603412, 126603782, 126608088, 126609721, 126623608, 126631632.
GDP-mannose <=> GDP-L-galactose (R00889, EC 5.1.3.18). Catalysed by GDP-D-mannose 3', 5'-epimerase: 126593036, 126618813, 126618814.
GDP-mannose <=> GDP-L-gulose (R07672, EC 5.1.3.18). Catalysed by GDP-D-mannose 3', 5'-epimerase: 126593036, 126618813, 126618814.
alpha-D-Glucose 6-phosphate <=> D-Fructose 6-phosphate (R13199, EC 5.3.1.9). Catalysed by glucose-6-phosphate isomerase: 126603892, 126605416, 126631052, 126633428.
UDP-glucose => UDP-6-sulfoquinovose. UDP-glucose + Sulfite <=> UDP-6-sulfoquinovose + H2O (R05775, EC 3.13.1.1). Catalysed by UDP-sulfoquinovose synthase: SQD1 (126601713).
UDP-glucuronate => UDP-apiose. UDP-glucuronate <=> UDP-apiose + CO2 (R01386). Catalysed by UDP-apiose/xylose synthase: 126590935, 126614569.
UDP-L-arabinose <=> UDP-L-arabinofuranose (R09009, EC 5.4.99.30). Catalysed by reversibly glycosylated polypeptide / UDP-arabinopyranose mutase: 126583967, 126593717, 126599808, 126608391, 126610958, 126618915, 126626294.
D-Fructose => D-Fructose 6-phosphate. ATP + D-Fructose <=> ADP + D-Fructose 6-phosphate (R00760, EC 2.7.1.1, 2.7.1.4). Catalysed by hexokinase: LOC126582773, HKL1, LOC126596520, LOC126603382, LOC126604984, HXK3, LOC126609778, LOC126613770, LOC126615050; fructokinase: 126583048, 126600000, 126611505, 126612229, 126619311, 126629249, 126629933.
D-Glucosamine => D-Glucosamine 6-phosphate. ATP + D-Glucosamine <=> ADP + D-Glucosamine 6-phosphate (R01961, EC 2.7.1.1). Catalysed by hexokinase: LOC126582773, HKL1, LOC126596520, LOC126603382, LOC126604984, HXK3, LOC126609778, LOC126613770, LOC126615050.
D-Galacturonate => 1-Phospho-alpha-D-galacturonate. ATP + D-Galacturonate <=> ADP + 1-Phospho-alpha-D-galacturonate (R01980, EC 2.7.1.44). Catalysed by galacturonokinase: 126597398, 126609066.
N-Acetyl-D-galactosamine => N-Acetyl-alpha-D-galactosamine 1-phosphate. N-Acetyl-D-galactosamine + ATP <=> N-Acetyl-alpha-D-galactosamine 1-phosphate + ADP (R08967, EC 2.7.1.157). Catalysed by N-acetylgalactosamine kinase: 126597293, 126608486.

Name of this pathway: Biosynthesis of nucleotide sugars - Malus sylvestris (European crab apple)
KEGG pathway msyl01250
Class: Pathway map

Modules complete in this genome
UDP-Glc biosynthesis, Glc => UDP-Glc (M00549)
UDP-GlcNAc biosynthesis, eukaryotes, Fru-6P => UDP-GlcNAc (M00892)
UDP-L-Ara biosynthesis, L-Ala => UDP-L-Ala (M00998)
GDP-L-Fuc biosynthesis, GDP-Man => GDP-L-Fuc (M01016)
UDP-Xyl/L-Ara biosynthesis, UDP-Glc => UDP-Xyl => UDP-L-Ala (M00997)
UDP-GlcA/GalA biosynthesis, UDP-Glc => UDP-GlcA => UDP-GalA (M00999)
UDP-L-Rha biosynthesis, UDP-Glc => UDP-L-Rha (M01021)
UDP-GlcA biosynthesis, myo-inositol => GlcA => UDP-GlcA (M00994)
UDP-GlcNAc biosynthesis, GlcNAc => UDP-GlcNAc (M01003)
GDP-Man biosynthesis, Man => GDP-Man (M01015)
GDP-L-Fuc biosynthesis, L-Fuc => GDP-L-Fuc (M01001)
GDP-Man biosynthesis, Fru-6P => GDP-Man (M01000)
